3-hydroxypropanoate cycle in Phycisphaera mikurensis
Subsystem of Phycisphaera-mikurensis (paromita98/RECONSTRUCTION-OF-GENOME-SCALE-METABOLIC-MODEL), a genome-scale metabolic model of Phycisphaera mikurensis. It holds 5 reactions and 4 genes.

- H+ + H2CO3 <-> CO2 + H2O in the cytosol. carbonate hydro-lyase (carbon-dioxide-forming) (EC 4.2.1.1), encoded by NC_017080_1_1963276_1964472.
- NADP + CoA + 3-Oxopropanoate <-> H+ + NADPH + Malonyl-CoA in the cytosol. 3-oxopropanoate:NADP+ oxidoreductase (CoA-malonylating) (EC 1.2.1.18), no gene assigned.
- Acetyl-CoA + carboxybiotin -> Malonyl-CoA + BIOT in the cytosol. Acetyl-CoA carbon-dioxide ligase (EC 2.1.3.15), encoded by NC_017080_1_1260797_1259979 and NC_017080_1_654423_653443.
- ATP + H2CO3 + Holo-[carboxylase] -> H+ + ADP + Phosphate + Carboxybiotin-carboxyl-carrier protein in the cytosol. biotin-carboxyl-carrier-protein:carbon-dioxide ligase (ADP-forming) (EC 6.3.4.14), encoded by NC_017080_1_2480058_2478727.
- Acetyl-CoA + Carboxybiotin-carboxyl-carrier protein -> Malonyl-CoA + Holo-[carboxylase] in the cytosol. Acetyl-CoA:carbon-dioxide ligase (ADP-forming) (EC 2.1.3.15), encoded by NC_017080_1_1260797_1259979 and NC_017080_1_654423_653443.

Genes: NC_017080_1_1963276_1964472, NC_017080_1_1260797_1259979, NC_017080_1_654423_653443, NC_017080_1_2480058_2478727